A KEGG organism pathway
Organism: Staphylococcus aureus subsp. aureus JKD6008 (MRSA/VISA) (Prokaryotes > Bacteria > Bacilli > Staphylococcus)
The steps and any description are KEGG's general ones. This genome's genes are matched to them by orthology.

Reaction sequence 1
1) Acetyl-CoA <=> Acetyl phosphate. Acetyl-CoA + Orthophosphate <=> CoA + Acetyl phosphate (R00230, EC 2.3.1.8). Catalysed by phosphate acetyltransferase: eutD (SAA6008_00595).
2) Acetyl phosphate <=> Acetate. ATP + Acetate <=> ADP + Acetyl phosphate (R00315, EC 2.7.2.1). Catalysed by acetate kinase: ackA (SAA6008_01679).

Reaction sequence 2 (genes listed for only part of it)
1) Acetyl-CoA => Pyruvate. 2 Reduced ferredoxin + Acetyl-CoA + CO2 + 2 H+ <=> 2 Oxidized ferredoxin + Pyruvate + CoA (R01196, EC 1.2.7.11). Catalysed by 2-oxoglutarate/2-oxoacid ferredoxin oxidoreductase subunit alpha: porA (SAA6008_01244); 2-oxoglutarate/2-oxoacid ferredoxin oxidoreductase subunit beta: porB (SAA6008_01245).
2) Pyruvate => Phosphoenolpyruvate. Reaction R00199 or R00206. No gene is listed for this step.
3) Phosphoenolpyruvate => Oxaloacetate. Reaction R00345. No gene is listed for this step.
* Alternative to steps 2-3: Pyruvate => Oxaloacetate. ATP + Pyruvate + HCO3- <=> ADP + Orthophosphate + Oxaloacetate (R00344, EC 6.4.1.1). Catalysed by pyruvate carboxylase: pycA (SAA6008_01069).
4) Oxaloacetate => (S)-Malate. Reaction R00342. No gene is listed for this step.
5) (S)-Malate <=> Fumarate. (S)-Malate <=> Fumarate + H2O (R01082, EC 4.2.1.2). Catalysed by fumarate hydratase, class II: fumC (SAA6008_01808).
6) Fumarate <=> Succinate. Quinone + Succinate <=> Hydroquinone + Fumarate (R02164, EC 1.3.5.1). Catalysed by succinate dehydrogenase flavoprotein subunit: sdhA (SAA6008_01102); succinate dehydrogenase iron-sulfur subunit: sdhB (SAA6008_01103); succinate dehydrogenase cytochrome b subunit: sdhC (SAA6008_01101).
7) Succinate => Succinyl-CoA. ATP + Succinate + CoA <=> ADP + Orthophosphate + Succinyl-CoA (R00405, EC 6.2.1.5). Catalysed by succinyl-CoA synthetase alpha subunit: sucD (SAA6008_01201); succinyl-CoA synthetase beta subunit: sucC (SAA6008_01200).
8) Succinyl-CoA => 2-Oxoglutarate. 2 Reduced ferredoxin + Succinyl-CoA + CO2 + 2 H+ <=> 2 Oxidized ferredoxin + 2-Oxoglutarate + CoA (R01197, EC 1.2.7.11, 1.2.7.3). Catalysed by 2-oxoglutarate/2-oxoacid ferredoxin oxidoreductase subunit alpha: porA; 2-oxoglutarate/2-oxoacid ferredoxin oxidoreductase subunit beta: porB.
9) 2-Oxoglutarate => Isocitrate. Isocitrate + NADP+ <=> 2-Oxoglutarate + CO2 + NADPH + H+ (R00267, EC 1.1.1.42). Catalysed by isocitrate dehydrogenase: citC (SAA6008_01661).
10) Isocitrate => cis-Aconitate. Isocitrate <=> cis-Aconitate + H2O (R01900, EC 4.2.1.3). Catalysed by aconitate hydratase A / 2-methylisocitrate dehydratase: citB (SAA6008_01315).
11) cis-Aconitate => Citrate. Citrate <=> cis-Aconitate + H2O (R01325, EC 4.2.1.3). Catalysed by aconitate hydratase A / 2-methylisocitrate dehydratase: citB.
12) Citrate => (3S)-Citryl-CoA. Reaction R01322. No gene is listed for this step.
13) (3S)-Citryl-CoA => Oxaloacetate + Acetyl-CoA. Reaction R00354. No gene is listed for this step.

Further reactions
* Acetyl-CoA => Malonyl-CoA. ATP + Acetyl-CoA + HCO3- <=> ADP + Orthophosphate + Malonyl-CoA (R00742, EC 6.4.1.2). Catalysed by acetyl-CoA carboxylase, biotin carboxylase subunit: accC (SAA6008_01496), accC_1 (SAA6008_01576); acetyl-CoA carboxylase carboxyl transferase subunit alpha: accA (SAA6008_01668); acetyl-CoA carboxylase carboxyl transferase subunit beta: accD (SAA6008_01669); acetyl-CoA carboxylase biotin carboxyl carrier protein: accB (SAA6008_01497), accB_1 (SAA6008_01577).
* Acetoacetyl-CoA => Acetyl-CoA. 2 Acetyl-CoA <=> CoA + Acetoacetyl-CoA (R00238, EC 2.3.1.9). Catalysed by acetyl-CoA C-acetyltransferase: paaJ (SAA6008_00331), vraB (SAA6008_00583).
* Formate + Tetrahydrofolate => 10-Formyltetrahydrofolate. Tetrahydrofolate + Formate + ATP <=> ADP + Orthophosphate + 10-Formyltetrahydrofolate (R00943, EC 6.3.4.3). Catalysed by formate--tetrahydrofolate ligase: fhs (SAA6008_01702).
* 10-Formyltetrahydrofolate => 5,10-Methenyltetrahydrofolate. 5,10-Methenyltetrahydrofolate + H2O <=> 10-Formyltetrahydrofolate + H+ (R01655, EC 3.5.4.9). Catalysed by methylenetetrahydrofolate dehydrogenase (NADP+) / methenyltetrahydrofolate cyclohydrolase: folD (SAA6008_01019).
* 5,10-Methenyltetrahydrofolate => 5,10-Methylenetetrahydrofolate. 5,10-Methylenetetrahydrofolate + NADP+ <=> 5,10-Methenyltetrahydrofolate + NADPH (R01220, EC 1.5.1.5). Catalysed by methylenetetrahydrofolate dehydrogenase (NADP+) / methenyltetrahydrofolate cyclohydrolase: folD.
* Acetate => Acetyl-CoA. ATP + Acetate + CoA <=> AMP + Diphosphate + Acetyl-CoA (R00235, EC 6.2.1.1). Catalysed by acetyl-CoA synthetase: acsA (SAA6008_01703), acsA2 (SAA6008_02666).

The pathway described above: Carbon fixation pathways in prokaryotes - Staphylococcus aureus subsp. aureus JKD6008 (MRSA/VISA)
KEGG pathway suk00720
Class: Metabolism > Energy metabolism

Modules complete in this genome
* Phosphate acetyltransferase-acetate kinase pathway, acetyl-CoA => acetate (M00579)
